One subsystem of bin15_SPAdes_re-assembly_contigs.fa_assembly.RAST.mdl (vicru93/Community-scale-metabolic-modelling-in-AD), a genome-scale metabolic model of an organism or community that the file does not name: 36 reactions and 24 genes.
The model file names no subsystems; reactions are grouped by the subsystem or pathway that their identifiers have in BiGG, VMH, KEGG or MetaCyc, so a group may be only a fragment of its pathway.

reaction | equation | compartment | EC | gene rule | PMID
(3R)-3-Hydroxybutanoyl-[acyl-carrier-protein] hydro-lyase | (R)-3-Hydroxyoctanoyl-[acyl-carrier protein] ⇌ H2O + (2E)-Octenoyl-[acp] | cytosol | 2.3.1.85, 2.3.1.86, 4.2.1.59, 4.2.1.61, 4.2.1.58 | bin15_SPAdes_re-assembly_contigs.fa_assembly.RAST.CDS.1447 and bin15_SPAdes_re-assembly_contigs.fa_assembly.RAST.CDS.1447_mRNA | -
Octanoyl-[acyl-carrier protein]:malonyl-CoA C-acyltransferase(decarboxylating, oxoacyl- and enoyl-reducing) | NADH + H+ + (2E)-Octenoyl-[acp] → NAD + Octanoyl-ACP | cytosol | 2.3.1.86, 1.3.1.9 | bin15_SPAdes_re-assembly_contigs.fa_assembly.RAST.CDS.1451 | -
Octanoyl-[acyl-carrier protein]:malonyl-[acyl-carrier-protein] C-acyltransferase (decarboxylating) | Octanoyl-ACP + Malonyl-acyl-carrierprotein- → CO2 + 3-oxodecanoyl-acp + ACP | cytosol | 2.3.1.85, 2.3.1.86, 2.3.1.179, 2.3.1.180, 2.3.1.41 | (bin15_SPAdes_re-assembly_contigs.fa_assembly.RAST.CDS.1453 and bin15_SPAdes_re-assembly_contigs.fa_assembly.RAST.CDS.1453_mRNA) or (bin15_SPAdes_re-assembly_contigs.fa_assembly.RAST.CDS.1448 and bin15_SPAdes_re-assembly_contigs.fa_assembly.RAST.CDS.1448_mRNA) | -
(3R)-3-Hydroxydecanoyl-[acyl-carrier-protein]:NADP+ oxidoreductase | NADP + (R)-3-Hydroxydecanoyl-[acyl-carrier protein] ⇌ NADPH + H+ + 3-oxodecanoyl-acp | cytosol | 1.1.1.100, 2.3.1.86, 2.3.1.85 | bin15_SPAdes_re-assembly_contigs.fa_assembly.RAST.CDS.1449 | -
[Acyl-carrier-protein] acetyltransferase | CoA + H+ + hexadecanoyl-acp ⇌ Palmitoyl-CoA + ACP | cytosol | - | bin15_SPAdes_re-assembly_contigs.fa_assembly.RAST.CDS.1450 and bin15_SPAdes_re-assembly_contigs.fa_assembly.RAST.CDS.1450_mRNA | -
Malonyl-CoA:[acyl-carrier-protein] S-malonyltransferase | H+ + Malonyl-CoA + ACP ⇌ CoA + Malonyl-acyl-carrierprotein- | cytosol | 2.3.1.86, 2.3.1.85, 2.3.1.39 | bin15_SPAdes_re-assembly_contigs.fa_assembly.RAST.CDS.595 and bin15_SPAdes_re-assembly_contigs.fa_assembly.RAST.CDS.1450 and bin15_SPAdes_re-assembly_contigs.fa_assembly.RAST.CDS.595_mRNA and bin15_SPAdes_re-assembly_contigs.fa_assembly.RAST.CDS.1450_mRNA | -
butyryl-[acyl-carrier protein]:malonyl-[acyl-carrier-protein] C-acyltransferase (decarboxylating) | Butyryl-ACP + Malonyl-acyl-carrierprotein- → CO2 + 3-Oxohexanoyl-[acp] + ACP | cytosol | 2.3.1.85, 2.3.1.86, 2.3.1.179, 2.3.1.180, 2.3.1.41 | (bin15_SPAdes_re-assembly_contigs.fa_assembly.RAST.CDS.1453 and bin15_SPAdes_re-assembly_contigs.fa_assembly.RAST.CDS.1453_mRNA) or (bin15_SPAdes_re-assembly_contigs.fa_assembly.RAST.CDS.1448 and bin15_SPAdes_re-assembly_contigs.fa_assembly.RAST.CDS.1448_mRNA) | -
(3R)-3-Hydroxyhexanoyl-[acyl-carrier-protein]:NADP+ oxidoreductase | NADP + D-3-Hydroxyhexanoyl-[acp] ⇌ NADPH + 3-Oxohexanoyl-[acp] | cytosol | 1.1.1.100, 2.3.1.86, 2.3.1.85 | bin15_SPAdes_re-assembly_contigs.fa_assembly.RAST.CDS.1449 | -
acetyl-CoA:[acyl-carrier-protein] S-acetyltransferase | Acetyl-CoA + ACP ⇌ CoA + Acetyl-ACP | cytosol | 2.3.1.85, 2.3.1.86, 2.3.1.179, 2.3.1.180, 2.3.1.38 | bin15_SPAdes_re-assembly_contigs.fa_assembly.RAST.CDS.595 and bin15_SPAdes_re-assembly_contigs.fa_assembly.RAST.CDS.595_mRNA | -
Acyl-[acyl-carrier-protein]:malonyl-[acyl-carrier-protein] C-acyltransferase (decarboxylating) | Malonyl-acyl-carrierprotein- + Acetyl-ACP → CO2 + Acetoacetyl-ACP + ACP | cytosol | 2.3.1.85, 2.3.1.86, 2.3.1.179, 2.3.1.180, 2.3.1.41 | (bin15_SPAdes_re-assembly_contigs.fa_assembly.RAST.CDS.1453 and bin15_SPAdes_re-assembly_contigs.fa_assembly.RAST.CDS.1453_mRNA) or (bin15_SPAdes_re-assembly_contigs.fa_assembly.RAST.CDS.1448 and bin15_SPAdes_re-assembly_contigs.fa_assembly.RAST.CDS.1448_mRNA) | -
(3R)-3-Hydroxybutanoyl-[acyl-carrier protein]:NADP+ oxidoreductase | NADP + (R)-3-Hydroxybutanoyl-[acyl-carrier protein] ⇌ NADPH + Acetoacetyl-ACP | cytosol | 1.1.1.100, 2.3.1.86, 2.3.1.85 | bin15_SPAdes_re-assembly_contigs.fa_assembly.RAST.CDS.1449 | -
hexanoyl-[acyl-carrier protein]:malonyl-[acyl-carrier-protein] C-acyltransferase (decarboxylating) | H+ + Hexanoyl-ACP + Malonyl-acyl-carrierprotein- → CO2 + 3-oxooctanoyl-acp + ACP | cytosol | 2.3.1.85, 2.3.1.86, 2.3.1.179, 2.3.1.180, 2.3.1.41 | (bin15_SPAdes_re-assembly_contigs.fa_assembly.RAST.CDS.1453 and bin15_SPAdes_re-assembly_contigs.fa_assembly.RAST.CDS.1453_mRNA) or (bin15_SPAdes_re-assembly_contigs.fa_assembly.RAST.CDS.1448 and bin15_SPAdes_re-assembly_contigs.fa_assembly.RAST.CDS.1448_mRNA) | -
(3R)-3-Hydroxyoctanoyl-[acyl-carrier-protein]:NADP+ oxidoreductase | NADP + (R)-3-Hydroxyoctanoyl-[acyl-carrier protein] ⇌ NADPH + H+ + 3-oxooctanoyl-acp | cytosol | 1.1.1.100, 2.3.1.86, 2.3.1.85 | bin15_SPAdes_re-assembly_contigs.fa_assembly.RAST.CDS.1449 | -
FabH | Acetyl-CoA + Malonyl-acyl-carrierprotein- → CoA + CO2 + Acetoacetyl-ACP | cytosol | 2.3.1.180 | bin15_SPAdes_re-assembly_contigs.fa_assembly.RAST.CDS.1453 | -
Decanoyl-[acyl-carrier protein]:malonyl-[acyl-carrier-protein] C-acyltransferase (decarboxylating) | Decanoyl-ACP + Malonyl-acyl-carrierprotein- → CO2 + 3-oxododecanoyl-acp + ACP | cytosol | 2.3.1.85, 2.3.1.86, 2.3.1.179, 2.3.1.180, 2.3.1.41 | (bin15_SPAdes_re-assembly_contigs.fa_assembly.RAST.CDS.1453 and bin15_SPAdes_re-assembly_contigs.fa_assembly.RAST.CDS.1453_mRNA) or (bin15_SPAdes_re-assembly_contigs.fa_assembly.RAST.CDS.1448 and bin15_SPAdes_re-assembly_contigs.fa_assembly.RAST.CDS.1448_mRNA) | -
(3R)-3-Hydroxydodecanoyl-[acyl-carrier-protein]:NADP+ oxidoreductase | NADP + D-3-Hydroxydodecanoyl-[acp] ⇌ NADPH + 3-oxododecanoyl-acp | cytosol | 1.1.1.100, 2.3.1.86, 2.3.1.85 | bin15_SPAdes_re-assembly_contigs.fa_assembly.RAST.CDS.1449 | -
dodecanoyl-[acyl-carrier-protein]:malonyl-[acyl-carrier-protein] C-acyltransferase (decarboxylating) | Dodecanoyl-ACP + Malonyl-acyl-carrierprotein- → CO2 + 3-oxotetradecanoyl-acp + ACP | cytosol | 2.3.1.85, 2.3.1.86, 2.3.1.179, 2.3.1.180, 2.3.1.41 | (bin15_SPAdes_re-assembly_contigs.fa_assembly.RAST.CDS.1453 and bin15_SPAdes_re-assembly_contigs.fa_assembly.RAST.CDS.1453_mRNA) or (bin15_SPAdes_re-assembly_contigs.fa_assembly.RAST.CDS.1448 and bin15_SPAdes_re-assembly_contigs.fa_assembly.RAST.CDS.1448_mRNA) | -
(3R)-3-Hydroxytetradecanoyl-[acyl-carrier-protein]:NADP+ oxidoreductase | NADP + HMA ⇌ NADPH + 3-oxotetradecanoyl-acp | cytosol | 1.1.1.100, 2.3.1.86, 2.3.1.85 | bin15_SPAdes_re-assembly_contigs.fa_assembly.RAST.CDS.1449 | -
Tetradecanoyl-[acyl-carrier protein]:malonyl-[acyl-carrier-protein] C-acyltransferase (decarboxylating) | Myristoyl-ACP + Malonyl-acyl-carrierprotein- → CO2 + 3-oxohexadecanoyl-acp + ACP | cytosol | 2.3.1.85, 2.3.1.86, 2.3.1.179, 2.3.1.180, 2.3.1.41 | (bin15_SPAdes_re-assembly_contigs.fa_assembly.RAST.CDS.1453 and bin15_SPAdes_re-assembly_contigs.fa_assembly.RAST.CDS.1453_mRNA) or (bin15_SPAdes_re-assembly_contigs.fa_assembly.RAST.CDS.1448 and bin15_SPAdes_re-assembly_contigs.fa_assembly.RAST.CDS.1448_mRNA) | -
(3R)-3-Hydroxypalmitoyl-[acyl-carrier-protein]:NADP+ oxidoreductase | NADP + R-3-hydroxypalmitoyl-acyl-carrierprotein- ⇌ NADPH + 3-oxohexadecanoyl-acp | cytosol | 1.1.1.100, 2.3.1.86, 2.3.1.85 | bin15_SPAdes_re-assembly_contigs.fa_assembly.RAST.CDS.1449 | -
biotin-carboxyl-carrier-protein:carbon-dioxide ligase (ADP-forming) | ATP + H2CO3 + Holo-[carboxylase] → ADP + Phosphate + H+ + Carboxybiotin-carboxyl-carrier protein | cytosol | 6.3.4.14 | bin15_SPAdes_re-assembly_contigs.fa_assembly.RAST.CDS.1456_mRNA and bin15_SPAdes_re-assembly_contigs.fa_assembly.RAST.CDS.614 and bin15_SPAdes_re-assembly_contigs.fa_assembly.RAST.CDS.1457 and bin15_SPAdes_re-assembly_contigs.fa_assembly.RAST.CDS.1457_mRNA and bin15_SPAdes_re-assembly_contigs.fa_assembly.RAST.CDS.1456 | -
(3R)-3-Hydroxybutanoyl-[acyl-carrier-protein] hydro-lyase | (R)-3-Hydroxybutanoyl-[acyl-carrier protein] ⇌ H2O + But-2-enoyl-[acyl-carrier protein] | cytosol | 4.2.1.58 | bin15_SPAdes_re-assembly_contigs.fa_assembly.RAST.CDS.1447 and bin15_SPAdes_re-assembly_contigs.fa_assembly.RAST.CDS.1447_mRNA | -
Butyryl-[acyl-carrier protein]:malonyl-CoA C-acyltransferase(decarboxylating, oxoacyl- and enoyl-reducing) | NADH + 2 H+ + But-2-enoyl-[acyl-carrier protein] → NAD + Butyryl-ACP | cytosol | 2.3.1.86, 1.3.1.9 | bin15_SPAdes_re-assembly_contigs.fa_assembly.RAST.CDS.1451 | -
(3R)-3-Hydroxypalmitoyl-[acyl-carrier-protein] hydro-lyase | HMA ⇌ H2O + (2E)-Tetradecenoyl-[acp] | cytosol | 2.3.1.86, 4.2.1.59, 2.3.1.85, 4.2.1.61 | bin15_SPAdes_re-assembly_contigs.fa_assembly.RAST.CDS.1447 and bin15_SPAdes_re-assembly_contigs.fa_assembly.RAST.CDS.1447_mRNA | -
Tetradecanoyl-[acyl-carrier protein]:malonyl-CoA C-acyltransferase(decarboxylating, oxoacyl- and enoyl-reducing) | NADH + 2 H+ + (2E)-Tetradecenoyl-[acp] → NAD + Myristoyl-ACP | cytosol | 2.3.1.86, 1.3.1.9 | bin15_SPAdes_re-assembly_contigs.fa_assembly.RAST.CDS.1451 | -
fatty-acid--CoA ligase (hexadecenoate), peroxisomal | ATP + CoA + hexadecenoate → PPi + AMP + Hexadecenoyl-CoA | cytosol | - | bin15_SPAdes_re-assembly_contigs.fa_assembly.RAST.CDS.1998 and bin15_SPAdes_re-assembly_contigs.fa_assembly.RAST.CDS.1998_mRNA | -
(3R)-3-Hydroxybutanoyl-[acyl-carrier-protein] hydro-lyase | D-3-Hydroxyhexanoyl-[acp] ⇌ H2O + (2E)-Hexenoyl-[acp] | cytosol | 2.3.1.85, 2.3.1.86, 4.2.1.59, 4.2.1.58 | bin15_SPAdes_re-assembly_contigs.fa_assembly.RAST.CDS.1447 and bin15_SPAdes_re-assembly_contigs.fa_assembly.RAST.CDS.1447_mRNA | -
Hexanoyl-[acyl-carrier protein]:malonyl-CoA C-acyltransferase(decarboxylating, oxoacyl- and enoyl-reducing) | NADH + H+ + (2E)-Hexenoyl-[acp] → NAD + Hexanoyl-ACP | cytosol | 2.3.1.86, 1.3.1.9 | bin15_SPAdes_re-assembly_contigs.fa_assembly.RAST.CDS.1451 | -
Palmitate:CoA ligase (AMP-forming) | ATP + CoA + Palmitate → PPi + AMP + H+ + Palmitoyl-CoA | cytosol | 6.2.1.3 | bin15_SPAdes_re-assembly_contigs.fa_assembly.RAST.CDS.1998 and bin15_SPAdes_re-assembly_contigs.fa_assembly.RAST.CDS.1998_mRNA | -
(3R)-3-Hydroxybutanoyl-[acyl-carrier-protein] hydro-lyase | D-3-Hydroxydodecanoyl-[acp] ⇌ H2O + (2E)-Dodecenoyl-[acp] | cytosol | 4.2.1.60, 2.3.1.85, 2.3.1.86, 4.2.1.59, 4.2.1.61, 4.2.1.58 | bin15_SPAdes_re-assembly_contigs.fa_assembly.RAST.CDS.1447 and bin15_SPAdes_re-assembly_contigs.fa_assembly.RAST.CDS.1447_mRNA | -
Dodecanoyl-[acyl-carrier protein]:malonyl-CoA C-acyltransferase(decarboxylating, oxoacyl- and enoyl-reducing) | NADH + 2 H+ + (2E)-Dodecenoyl-[acp] → NAD + Dodecanoyl-ACP | cytosol | 2.3.1.86, 1.3.1.9 | bin15_SPAdes_re-assembly_contigs.fa_assembly.RAST.CDS.1451 | -
Acetyl-CoA:carbon-dioxide ligase (ADP-forming) | ATP + Acetyl-CoA + H2CO3 → ADP + Phosphate + H+ + Malonyl-CoA | cytosol | 6.4.1.2 | (bin15_SPAdes_re-assembly_contigs.fa_assembly.RAST.CDS.1454_mRNA and bin15_SPAdes_re-assembly_contigs.fa_assembly.RAST.CDS.2700 and bin15_SPAdes_re-assembly_contigs.fa_assembly.RAST.CDS.1454) or (bin15_SPAdes_re-assembly_contigs.fa_assembly.RAST.CDS.1455_mRNA and bin15_SPAdes_re-assembly_contigs.fa_assembly.RAST.CDS.2700 and bin15_SPAdes_re-assembly_contigs.fa_assembly.RAST.CDS.1455) | -
(3R)-3-Hydroxypalmitoyl-[acyl-carrier-protein] hydro-lyase | R-3-hydroxypalmitoyl-acyl-carrierprotein- ⇌ H2O + (2E)-Hexadecenoyl-[acp] | cytosol | 2.3.1.86, 2.3.1.85, 4.2.1.61 | bin15_SPAdes_re-assembly_contigs.fa_assembly.RAST.CDS.1447 and bin15_SPAdes_re-assembly_contigs.fa_assembly.RAST.CDS.1447_mRNA | -
Hexadecanoyl-[acyl-carrier protein]:malonyl-CoA C-acyltransferase(decarboxylating, oxoacyl- and enoyl-reducing) | NADH + H+ + (2E)-Hexadecenoyl-[acp] → NAD + hexadecanoyl-acp | cytosol | 2.3.1.86, 1.3.1.9 | bin15_SPAdes_re-assembly_contigs.fa_assembly.RAST.CDS.1451 | -
(3R)-3-Hydroxybutanoyl-[acyl-carrier-protein] hydro-lyase | (R)-3-Hydroxydecanoyl-[acyl-carrier protein] ⇌ H2O + H+ + (2E)-Decenoyl-[acp] | cytosol | 4.2.1.60, 2.3.1.85, 2.3.1.86, 4.2.1.61, 4.2.1.58 | bin15_SPAdes_re-assembly_contigs.fa_assembly.RAST.CDS.1447 and bin15_SPAdes_re-assembly_contigs.fa_assembly.RAST.CDS.1447_mRNA | -
Decanoyl-[acyl-carrier protein]:malonyl-CoA C-acyltransferase(decarboxylating, oxoacyl- and enoyl-reducing) | NADH + 2 H+ + (2E)-Decenoyl-[acp] → NAD + Decanoyl-ACP | cytosol | 2.3.1.86, 1.3.1.9 | bin15_SPAdes_re-assembly_contigs.fa_assembly.RAST.CDS.1451 | -

Subsystem: Fatty acid biosynthesis